# ABC transporters - Sphingopyxis sp. 113P3
KEGG pathway sphp02010
Organism: Sphingopyxis sp. 113P3 (Prokaryotes > Bacteria > Alphaproteobacteria > Sphingopyxis)
The steps and any description are KEGG's general ones. This genome's genes are matched to them by orthology.
Class: Environmental Information Processing > Membrane transport

The ATP-binding cassette (ABC) transporters form one of the largest known protein families, and are widespread in bacteria, archaea, and eukaryotes. They couple ATP hydrolysis to active transport of a wide variety of substrates such as ions, sugars, lipids, sterols, peptides, proteins, and drugs. The structure of a prokaryotic ABC transporter usually consists of three components; typically two integral membrane proteins each having six transmembrane segments, two peripheral proteins that bind and hydrolyze ATP, and a periplasmic (or lipoprotein) substrate-binding protein. Many of the genes for the three components form operons as in fact observed in many bacterial and archaeal genomes. On the other hand, in a typical eukaryotic ABC transporter, the membrane spanning protein and the ATP-binding protein are fused, forming a multi-domain protein with the membrane-spanning domain (MSD) and the nucleotide-binding domain (NBD).

[Interactions and regulation (reference wiring, genes placed by orthology)]
* Orthophosphate is linked to the complex of LH20_09670 [pstB] + LH20_09675 [pstA] + LH20_09680 [pstC] + LH20_09685 [pstS] (relation type not given).
* Molybdate is linked to the complex of LH20_13755 [modC] + LH20_13760 [modB] + LH20_13765 [modA] (relation type not given).
* L-Amino acid is linked to the complex of glnQ + LH20_19745 [aapQ] + LH20_19750 [aapJ] (relation type not given).
* Lipoprotein is linked to the complex of LH20_11485 [lolD] + LH20_11480 [lolC_E_F] (relation type not given).
* Heme is linked to the complex of LH20_08820 [ccmB] + LH20_07770 [ccmC] (relation type not given).
* Phospholipid is linked to the complex of LH20_02295 [mlaF] + LH20_02300 [mlaE] + LH20_02290 [mlaD] (relation type not given).

[Genes]
* LH20_13765: molybdenum ABC transporter substrate-binding protein [K02020]
* LH20_13760: molybdate ABC transporter permease [K02018]
* LH20_13755: molybdenum ABC transporter ATP-binding protein [K02017; EC 7.3.2.5]
* LH20_02290: mammalian cell entry protein [K02067]
* LH20_02300: ABC transporter permease [K02066]
* LH20_02295: iron ABC transporter ATP-binding protein [K02065]
* LH20_09685: phosphate ABC transporter substrate-binding protein [K02040]
* LH20_09680: phosphate ABC transporter permease [K02037]
* LH20_09675: phosphate ABC transporter permease [K02038]
* LH20_09670: phosphate ABC transporter ATP-binding protein [K02036; EC 7.3.2.1]
* LH20_19750: amino acid ABC transporter substrate-binding protein [K09969]
* LH20_19745: amino acid ABC transporter permease [K09970, K09971]
* glnQ (LH20_19735): glutamine ABC transporter ATP-binding protein [K09972; EC 7.4.2.1]
* LH20_11480: ABC transporter substrate-binding protein [K09808]
* LH20_11485: ABC transporter [K09810; EC 7.6.2.-]
* LH20_07770: heme ABC transporter permease [K02195]
* LH20_08820: cytochrome [K02194]
